Nitrogen cycle - Dickeya lacustris
KEGG pathway dlc01310
Organism: Dickeya lacustris (Prokaryotes > Bacteria > Enterobacteria > Dickeya)
The steps and any description are KEGG's general ones. This genome's genes are matched to them by orthology.
Class: Pathway map

Assimilatory nitrate reduction, nitrate => ammonia (module M00531, complete in this genome)
(1) Nitrate => Nitrite. Nitrite + Acceptor + H2O <=> Nitrate + Reduced acceptor (R00798, EC 1.7.99.-). Catalysed by nitrate reductase / nitrite oxidoreductase, alpha subunit: O1Q98_03300; nitrate reductase / nitrite oxidoreductase, beta subunit: narH (O1Q98_03295); assimilatory nitrate reductase catalytic subunit: O1Q98_05930; nitrate reductase gamma subunit: narI (O1Q98_03285).
(2) Nitrite => Ammonia. Ammonia + 3 NAD+ + 2 H2O <=> Nitrite + 3 NADH + 3 H+ (R00787, EC 1.7.1.4). Catalysed by nitrite reductase [NAD(P)H]: nirB (O1Q98_05925). Alternatively: Ammonia + 3 NADP+ + 2 H2O <=> Nitrite + 3 NADPH + 3 H+ (R00789, EC 1.7.1.4). Catalysed by nitrite reductase [NAD(P)H]: nirB.

Further reactions
* Nitrate => Nitrite. Nitrate + Hydroquinone <=> Nitrite + Quinone + H2O (R09497, EC 1.7.5.1). Catalysed by nitrate reductase / nitrite oxidoreductase, alpha subunit: O1Q98_03300; nitrate reductase / nitrite oxidoreductase, beta subunit: narH; nitrate reductase gamma subunit: narI.

Modules complete in this genome
* Assimilatory nitrate reduction, nitrate => ammonia (M00531)
